One subsystem of AGORA2 Salmonella enterica subsp enterica serovar Typhi str CT18, a genome-scale metabolic model of Salmonella enterica subsp enterica serovar Typhi str CT18, version 2.01: 4 reactions and 6 genes.

reaction | equation | compartment | EC | gene rule | PMID
Diphosphomevalonate Decarboxylase, Cytosol | (R)-5-Diphosphomevalonate + ATP => ADP + CO2 + Isopentenyl diphosphate + phosphate | cytosol | - | NP_457907.1 | -
Isopentenyl-Diphosphate D-Isomerase | Isopentenyl diphosphate <=> Dimethylallyl diphosphate | cytosol | 5.3.3.2 | STY3195 | -
(2E,6E)-farnesyl-diphosphate diphosphate-lyase(alpha-farnesene-forming) | Farnesyl diphosphate <=> alpha-Farnesene + Diphosphate | cytosol | - | STY2616 or NP_456925.1 | -
Mevalonate Kinase (ATP) Cytosol | ATP + (R)-mevalonate => (R)-5-phosphonatomevalonate(3-) + ADP + H+ | cytosol | - | NP_455712.1 or STY3804 | -

Subsystem: Squalene and cholesterol synthesis